# Cardiolipin Biosynthesis CL(i-12:0/16:0/i-18:0/24:0) (SMP0315269)

Organism: Mus musculus
Category: Metabolite Pathway / Metabolic

## Description
Cardiolipin (CL) is an important component of the inner mitochondrial membrane where it constitutes about 20% of the total lipid composition. It is essential for the optimal function of numerous enzymes that are involved in mitochondrial energy metabolism (Wikipedia). Cardiolipin biosynthesis occurs mainly in the mitochondria, but there also exists an alternative synthesis route for CDP-diacylglycerol that takes place in the endoplasmic reticulum. This second route may supplement this pathway. All membrane-localized enzymes are coloured dark green in the image. First, dihydroxyacetone phosphate (or glycerone phosphate) from glycolysis is used by the cytosolic enzyme glycerol-3-phosphate dehydrogenase [NAD(+)] to synthesize sn-glycerol 3-phosphate. Second, the mitochondrial outer membrane enzyme glycerol-3-phosphate acyltransferase esterifies an acyl-group to the sn-1 position of sn-glycerol 3-phosphate to form 1-acyl-sn-glycerol 3-phosphate (lysophosphatidic acid or LPA). Third, the enzyme 1-acyl-sn-glycerol-3-phosphate acyltransferase converts LPA into phosphatidic acid (PA or 1,2-diacyl-sn-glycerol 3-phosphate) by esterifying an acyl-group to the sn-2 position of the glycerol backbone. PA is then transferred to the inner mitochondrial membrane to continue cardiolipin synthesis. Fourth, magnesium-dependent phosphatidate cytidylyltransferase catalyzes the conversion of PA into CDP-diacylglycerol. Fifth, CDP-diacylglycerol--glycerol-3-phosphate 3-phosphatidyltransferase synthesizes phosphatidylglycerophosphate (PGP). Sixth, phosphatidylglycerophosphatase and protein-tyrosine phosphatase dephosphorylates PGP to form phosphatidylglycerol (PG). Last, cardiolipin synthase catalyzes the synthesis of cardiolipin by transferring a phosphatidyl group from a second CDP-diacylglycerol to PG. It requires a divalent metal cation cofactor.

## References
PMID 3027100, PMID 3755721, PMID 3015943, PMID 1721057, PMID 16682971, PMID 16141072